Valine, leucine, and isoleucine metabolism in Homo sapiens
Subsystem of blankName (saracardoso/Metabolic_Models), a genome-scale metabolic model of Homo sapiens. It holds 52 reactions and 48 genes.

reaction | equation | compartment | EC | gene rule | PMID
MAR03747 | AKG + valine -> 3-methyl-2-oxobutyrate + glutamate | cytosol | 2.6.1.42 | BCAT1 | - Closed in the default model.
Formation of 2-Hydroxy-Isovalerate | 3-methyl-2-oxobutyrate + H+ + NADH <-> NAD+ + 2-Hydroxy-Isovalerate | cytosol | 1.1.1.27 | (LDHB and LDHA) or LDHB or LDHA or UEVLD or LDHC or LDHAL6A or LDHAL6B | 1429566
MAR03777 | AKG + isoleucine -> 2-oxo-3-methylvalerate + glutamate | cytosol | 2.6.1.42 | BCAT1 | -
Formation of 2-Hydroxy-3-Methyl-Valerate | 2-oxo-3-methylvalerate + H+ + NADH -> NAD+ + 2-Hydroxy-3-Methyl-Valerate | cytosol | 1.1.1.27 | (LDHB and LDHA) or LDHB or LDHA or UEVLD or LDHC or LDHAL6A or LDHAL6B | 1429566 Closed in the default model.
MAR04797 | 2-methyl-3-oxopropanoate + H2O + NAD+ -> 2 H+ + methylmalonate + NADH | cytosol | 1.2.1.3 | ALDH3A2 or ALDH2 or ALDH1B1 or ALDH9A1 or ALDH7A1 | 10947204, 10989432, 1527093, 16683190, 8120000, 8155713, 8634152, 9787093 Closed in the default model.
MAR06923 | AKG + leucine -> 4-methyl-2-oxopentanoate + glutamate | cytosol | 2.6.1.42, 2.6.1.6 | BCAT1 | -
MAR06924 | 4-methyl-2-oxopentanoate + O2 -> beta-hydroxy-beta-methylbutyrate + CO2 | cytosol | 1.13.11.- | ALOXE3 or ALOX12B or IDO2 | 11027593, 11027593, 11027593, 11027593
MAR03769 | 3-methylcrotonyl-CoA + ubiquinol <-> isovaleryl-CoA + ubiquinone | mitochondria | 1.3.8.4 | IVD | 3597357, 9214289
MAR03773 | 3-methylcrotonyl-CoA + ATP + HCO3- -> 3-methylglutaconyl-CoA + ADP + H+ + Pi | mitochondria | 6.4.1.4 | MCCC1 and MCCC2 | 11401427
MAR03775 | 3-methylglutaconyl-CoA + H2O <-> HMG-CoA | mitochondria | 4.2.1.18 | AUH | 3071703
Formation of 3-Methyl-Glutaconate | 3-methylglutaconyl-CoA + H2O -> CoA + H+ + 3-Methyl-Glutaconate | mitochondria | - | - | 7603789 Closed in the default model.
MAR03790 | 2-methyl-3-oxopropanoate + H2O + O2 -> H+ + H2O2 + methylmalonate | cytosol | 1.2.3.1 | AOX1 | 11569919, 16143537 Closed in the default model.
Glycine N-Acyltransferase, Phenylacetate | glycine + phenylacetyl-CoA -> CoA + H+ + Phenylacetylglycine_phacgly | cytosol | 2.3.1.13 | - | - Closed in the default model.
Formation of 3-Hydroxy-3-Methyl-Glutarate | H2O + HMG-CoA -> CoA + H+ + 3-Hydroxy-3-Methyl-Glutarate | cytosol | - | - | 11755680, 20470824
Formation of 3-Methyl-Glutarate | H+ + NADPH + 3-Methyl-Glutaconate -> NADP+ + 3-Methyl-Glutarate | cytosol | - | - | 20882351, 21050883 Closed in the default model.
Formation of 3-Hydroxy-Isovalerate | H2O + 3-Hydroxyisovaleryl Coenzyme A -> CoA + H+ + 3-Hydroxyisovaleric Acid | mitochondria | - | - | 4684367, 7116632 Closed in the default model.
MAR03206 | 2-methylacetoacetyl-CoA + CoA -> acetyl-CoA + propanoyl-CoA | mitochondria | 2.3.1.16 | HADHA and HADHB and ACAA2 | 10064897, 1121274, 15043762, 2575092, 6378901, 7958339
Acetylation of Isoleucine | acetyl-CoA + isoleucine -> CoA + H+ + Acetyl Isoleucine (Chemspider Id: 9964364) | mitochondria | - | - | 24816252 Closed in the default model.
Acetylation of Leucine | acetyl-CoA + leucine -> CoA + H+ + N-Acetylleucine | mitochondria | - | - | 24816252 Closed in the default model.
MAR03208 | ATP + HCO3- + propanoyl-CoA -> ADP + H+ + methylmalonyl-CoA + Pi | mitochondria | 6.4.1.3 | PCCB and PCCA | 2740237, 6765947
MAR03213 | methylmalonyl-CoA -> (R)-methylmalonyl-CoA | mitochondria | 5.1.99.1 | MCEE | 11481338, 2862845, 3071715, 13934211, 11481338
MAR03215 | (R)-methylmalonyl-CoA -> succinyl-CoA | mitochondria | 5.4.99.2 | MMUT | 2453061, 6124211, 9285782
MAR08787 | H+ + methylmalonyl-CoA -> CO2 + propanoyl-CoA | mitochondria | 4.1.1.9 | MLYCD | -
MAR03211 | propanoyl-CoA + ubiquinone -> acrylyl-CoA + ubiquinol | mitochondria | 1.3.8.7 | ACADM | 10502673, 3597357, 4062874
MAR03796 | AMP + H+ + propanoyl-CoA -> CoA + propinol adenylate | mitochondria | 6.2.1.1, 6.2.1.17 | ACSS3 or ACSS2 or ACSS1 | 10843999, 1924964, 2009071, 2884217, 7341659 Closed in the default model.
(S)-Methylmalonyl Coenzyme A Hydrolase | H2O + methylmalonyl-CoA -> CoA + H+ + methylmalonate | mitochondria | 3.1.2.17 | - | 3071714, 6885824 Closed in the default model.
MAR03763 | CoA + H+ + methylmalonate -> (R)-methylmalonyl-CoA + H2O | mitochondria | 3.1.2.17, 1.2.1.18 | ALDH6A1 | 3071714, 6885824
MAR03744 | AKG + valine -> 3-methyl-2-oxobutyrate + glutamate | mitochondria | 2.6.1.42 | BCAT2 | 12234469, 12504794, 8938168, 9681479, 974100
MAR03748 | 3-methyl-2-oxobutyrate + CoA + NAD+ -> CO2 + isobutyryl-CoA + NADH | mitochondria | 1.2.1.25 | BCKDHB and TMEM91 and BCKDHA | -
MAR06417 | CoA + S-(2-methylpropanoyl)-dihydrolipoamide <-> dihydrolipoamide + isobutyryl-CoA | mitochondria | 2.3.1.168 | DBT | 9665099, 2699399, 9665099, 2699399
MAR03751 | isobutyryl-CoA + ubiquinone -> methacrylyl-CoA + ubiquinol | mitochondria | 1.3.8.1, 1.3.99.12 | ACADS or ACADSB | 12855692, 6401712, 6874697, 3597357
MAR03753 | H2O + methacrylyl-CoA -> 3-hydroxyisobutyryl-CoA | mitochondria | 4.2.1.17 | HADHA and EHHADH and ECHS1 | 10671535, 12467702
MAR03755 | 3-hydroxyisobutyryl-CoA + H2O -> 3-hydroxyisobutyrate + CoA + H+ | mitochondria | 3.1.2.4 | HIBCH | 11580916, 8188708
MAR03757 | 3-hydroxyisobutyrate + NAD+ -> 2-methyl-3-oxopropanoate + H+ + NADH | mitochondria | 1.1.1.31, 1.1.1.35 | HSD17B10 or HIBADH or HADH | 10329704, 10989433, 16466957, 16794601, 6773478, 8313870, 8687463
MAR03761 | 2-methyl-3-oxopropanoate + CoA + NAD+ -> (R)-methylmalonyl-CoA + H+ + NADH | mitochondria | 1.2.1.18 | ALDH6A1 | 10989432, 2768248
MAR03795 | 2-methyl-3-oxopropanoate + CoA + NAD+ -> CO2 + NADH + propanoyl-CoA | mitochondria | 1.2.1.27 | ALDH6A1 | 10989432, 1527093, 2768248, 8120000
MAR08088 | 2-methyl-3-oxopropanoate + glutamate <-> AKG + L-3-amino-isobutanoate | mitochondria | 2.6.1.22 | ABAT | -
MAR03778 | AKG + isoleucine -> 2-oxo-3-methylvalerate + glutamate | mitochondria | 2.6.1.42 | BCAT2 | 12234469, 12504794, 8938168, 9681479, 974100
MAR06419 | 2-oxo-3-methylvalerate + H+ + lipoamide -> CO2 + S-(2-methylbutanoyl)-dihydrolipoamide | mitochondria | 1.2.4.4 | BCKDHB and TMEM91 and BCKDHA | 11839747, 12387880, 15576032
MAR06420 | CoA + S-(2-methylbutanoyl)-dihydrolipoamide -> 2-methylbutyryl-CoA + dihydrolipoamide | mitochondria | 2.3.1.168 | DBT | 1943690
MAR03783 | 2-methylbutyryl-CoA + ubiquinone <-> tiglyl-CoA + ubiquinol | mitochondria | 1.3.8.1, 1.3.99.12 | ACADS or ACADSB | 6401712
MAR03785 | H2O + tiglyl-CoA -> (S)-3-hydroxy-2-methylbutyryl-CoA | mitochondria | 4.2.1.17 | HADHA and EHHADH and ECHS1 | 10671535, 12467702
MAR03823 | (S)-3-hydroxy-2-methylbutyryl-CoA + NAD+ <-> 2-methylacetoacetyl-CoA + H+ + NADH | mitochondria | 1.1.1.178, 1.1.1.35 | HSD17B10 or HADH | 10329704, 7639524, 8687463
Formation of 2-Methyl-3-Hydroxy-Butyrate | (S)-3-hydroxy-2-methylbutyryl-CoA + H2O -> CoA + H+ + 2-Methyl-3-Hydroxy-Butyrate | mitochondria | - | - | 10755375, 1861461, 8487503 Closed in the default model.
MAR03780 | 2-oxo-3-methylvalerate + CoA + NAD+ -> 2-methylbutyryl-CoA + CO2 + NADH | mitochondria | 1.2.1.25 | BCKDHB and TMEM91 and BCKDHA | -
MAR03792 | 2-methyl-3-oxopropanoate + glutamate -> AKG + D-3-amino-isobutanoate | mitochondria | 2.6.1.22, 2.6.1.40 | AGXT2 or ABAT | 5773299 Closed in the default model.
MAR03765 | AKG + leucine -> 4-methyl-2-oxopentanoate + glutamate | mitochondria | 2.6.1.42, 2.6.1.6 | BCAT2 | 12234469, 12504794, 8938168, 9681479, 974100
MAR06421 | 4-methyl-2-oxopentanoate + H+ + lipoamide -> CO2 + S-(3-methylbutanoyl)-dihydrolipoamide | mitochondria | 1.2.4.4 | BCKDHB and TMEM91 and BCKDHA | 11839747, 12387880, 15576032
MAR06422 | CoA + S-(3-methylbutanoyl)-dihydrolipoamide -> dihydrolipoamide + isovaleryl-CoA | mitochondria | 2.3.1.168 | DBT | 1943690
MAR03767 | 4-methyl-2-oxopentanoate + CoA + NAD+ -> CO2 + isovaleryl-CoA + NADH | mitochondria | 1.2.1.25 | BCKDHB and TMEM91 and BCKDHA | -
MAR03759 | 2-methyl-3-oxopropanoate + H2O + NAD+ -> 2 H+ + methylmalonate + NADH | mitochondria | 1.2.1.3, 1.2.3.1 | ALDH3A2 or ALDH2 or ALDH1B1 or AOX1 or ALDH9A1 or ALDH7A1 | 10947204, 10989432, 1527093, 16683190, 8120000, 8155713, 8634152, 9787093 Closed in the default model.
MAR06416 | 3-methyl-2-oxobutyrate + H+ + lipoamide -> CO2 + S-(2-methylpropanoyl)-dihydrolipoamide | mitochondria | 1.2.4.4 | BCKDHB and TMEM91 and BCKDHA | 11839747, 12387880, 15576032

Genes: HADHA, HADHB, ACAA2, PCCB, PCCA, ACADM, MCEE, MMUT, BCAT1, BCAT2, HSD17B10, HIBADH, HADH, ALDH6A1, ALDH3A2, ALDH2, ALDH1B1, ALDH9A1, ALDH7A1, DBT, BCKDHB, TMEM91, BCKDHA, ALOXE3, ALOX12B, IDO2, ABAT, MLYCD, ACADS, ACADSB, EHHADH, ECHS1, HIBCH, AOX1, IVD, MCCC1, MCCC2, AUH, AGXT2, ACSS3, ACSS2, ACSS1, LDHB, LDHA, UEVLD, LDHC, LDHAL6A, LDHAL6B